Cardiolipin Biosynthesis CL(14:1(9Z)/16:1(11Z)/18:1(9Z)/20:0) (SMP0010296, PW011154)

Organism: Saccharomyces cerevisiae
Category: Metabolic

Description
The biosynthesis of cardiolipin (CL) begins in the endoplasmic reticulum. Glycerone phosphate interacts with an NADPH resulting in the release of NADP and glycerol 3-phosphate. Glycerol 3-phosphate reacts with glycerol-3-phosphate O-acyltransferase resulting in the release of 1-acyl-sn-glycerol 3-phosphate (lysophosphatidic acid or LysoPA). The resulting compound reacts with an acyl-CoA via lysophosphatidate acyltransferase, resulting in the release of a phosphatidic acid (PA or 1,2-diacyl-sn-glycerol 3-phosphate). Phosphatidic acid is transported to the mitochondrial outer membrane. Once in, it gets transported into the mitochondrial inner membrane. The phosphatidic acid reacts with cytidine triphosphate through a phosphatidate cytidyltransferase resulting in the release of a CDP-diacylglycerol (CDP-DG). The resulting compound reacts with a glycerol 3-phosphate through a CDP-diacylglycerol-glycerol-3-phosphate 3-phosphatidyltransferase resulting in the release of cytidine monophosphate and phosphatidylglycerophosphate (PGP). PGP reacts with phosphatidylglycerophosphatase GEP4 resulting in the release of phosphatidylglycerol (PG). PG reacts with a CDP-DG through a cardiolipin synthase resulting in the release of CL and cytidine monophosphate. Cardiolipin remodelling begins with the removal of an acyl chain to form 1-monolysocardiolipin (1-MLCL) via the lipase Cld1p. This is followed by the enzyme Taz1p transferring an acyl chain from a phospholipid (e.g. phosphatidylcholine) to reform cardiolipin.

Reactions and transport
1. Hydrogen Ion + Glycerone phosphate + NADPH => NADP + Glycerol 3-phosphate
2. (2E)-Hexadecenoyl-CoA + Glycerol 3-phosphate => Coenzyme A + 1-palmitoylglycerol 3-phosphate; catalyst: Glycerol-3-phosphate O-acyltransferase (GPT2, SCT1)
3. Palmityl-CoA + 1-palmitoylglycerol 3-phosphate => Coenzyme A + PA(14:1(9Z)/16:1(11Z)); catalyst: oleoyl-CoA: lysophosphatidate acyltransferase (LOA1, ALE1, TGL4, SLC1, TGL5)
4. Transport: PA(14:1(9Z)/16:1(11Z)) [Mitochondrial Outer Membrane] => PA(14:1(9Z)/16:1(11Z)) [Inner Membrane]; transporter: Ups1/Mdm35p heterodimer (UPS1, MDM35)
5. Transport: PA(14:1(9Z)/16:1(11Z)) [Endoplasmic Reticulum] => PA(14:1(9Z)/16:1(11Z)) [Mitochondrial Outer Membrane]; transporter: ERMES COMPLEX (MMM1, MDM12, MDM10, MDM34)
6. Cytidine triphosphate + Hydrogen Ion + PA(14:1(9Z)/16:1(11Z)) => Pyrophosphate + CDP-DG(14:1(9Z)/16:1(11Z)); catalyst: Phosphatidate cytidylyltransferase (CDS1, TAM41); EC 2.7.7.41
7. CDP-DG(14:1(9Z)/16:1(11Z)) + Glycerol 3-phosphate => Cytidine monophosphate + Hydrogen Ion + PGP(14:1(9Z)/16:1(11Z)); catalyst: CDP-diacylglycerol--glycerol-3-phosphate 3-phosphatidyltransferase (PGS1); EC 2.7.8.5
8. Water + PGP(14:1(9Z)/16:1(11Z)) => PG(14:1(9Z)/16:1(11Z)) + Phosphate; catalyst: Phosphatidylglycerophosphatase GEP4, mitochondrial (GEP4); EC 3.1.3.27
9. PG(14:1(9Z)/16:1(11Z)) + CDP-DG(18:1(9Z)/20:0) => Cytidine monophosphate + CL(14:1(9Z)/16:1(11Z)/18:1(9Z)/20:0) + Hydrogen Ion; catalyst: Cardiolipin synthase (CMP-forming) (CRD1); EC 2.7.8.41
10. CL(14:1(9Z)/16:1(11Z)/18:1(9Z)/20:0) => CL(14:1(9Z)/16:1(11Z)/18:1(9Z)/20:0) (the change is not specified)
11. CL(14:1(9Z)/16:1(11Z)/18:1(9Z)/20:0) => 1-MLCL(0:0/16:0/16:0/16:0); catalyst: lipase Cldp1 (CENPK1137D_3078)
12. 1-MLCL(0:0/16:0/16:0/16:0) => 2-MLCL(16:0/16:0/16:0/0:0)
13. 2-MLCL(16:0/16:0/16:0/0:0) => 2-MLCL(16:0/16:0/16:0/0:0) (the change is not specified)
14. 2-MLCL(16:0/16:0/16:0/0:0) => CL(14:1(9Z)/16:1(11Z)/18:1(9Z)/20:0); catalyst: transacylase Taz1p (CENPK1137D_1833)

Proteins
Glycerol-3-phosphate O-acyltransferase 2 (GPT2, P36148); Glycerol-3-phosphate O-acyltransferase 1 (SCT1, P32784); acyl-CoA:lyso-phospholipid acyltransferase (ALE1, Q08548); Probable 1-acyl-sn-glycerol-3-phosphate acyltransferase (SLC1, P33333); Lipase 4 (TGL4, P36165); Lysophosphatidic acid:oleoyl-CoA acyltransferase 1 (LOA1, Q06508); Lipase 5 (TGL5, Q12043); CDP-diacylglycerol--glycerol-3-phosphate 3-phosphatidyltransferase (PGS1, P25578); Phosphatidate cytidylyltransferase, mitochondrial (TAM41, P53230); Phosphatidylglycerophosphatase GEP4, mitochondrial (GEP4, P38812); Protein UPS1, mitochondrial (UPS1, Q05776); Mitochondrial distribution and morphology protein 34 (MDM34, P53083); Phosphatidate cytidylyltransferase (CDS1, P38221); Mitochondrial distribution and morphology protein 35 (MDM35, O60200); Maintenance of mitochondrial morphology protein 1 (MMM1, P41800); Mitochondrial distribution and morphology protein 10 (MDM10, P18409); Mitochondrial distribution and morphology protein 12 (MDM12, Q92328); Cardiolipin synthase (CMP-forming) (CRD1, Q07560); lipase Cldp1 (CENPK1137D_3078, N1P9W4); transacylase Taz1p (CENPK1137D_1833, N1NWI7)

Metabolites
(2E)-Hexadecenoyl-CoA; 1-MLCL(0:0/16:0/16:0/16:0); 1-palmitoylglycerol 3-phosphate; 2-MLCL(16:0/16:0/16:0/0:0); CDP-DG(14:1(9Z)/16:1(11Z)); CDP-DG(18:1(9Z)/20:0); CL(14:1(9Z)/16:1(11Z)/18:1(9Z)/20:0); Coenzyme A; Cytidine monophosphate; Cytidine triphosphate; Glycerol 3-phosphate; Glycerone phosphate; Hydrogen Ion; NADP; NADPH; PA(14:1(9Z)/16:1(11Z)); PG(14:1(9Z)/16:1(11Z)); PGP(14:1(9Z)/16:1(11Z)); Palmityl-CoA; Phosphate; Pyrophosphate; Water